One subsystem of SRR9220395.asm1 (Gibbons-Lab/2021_microbiome_course_data), a genome-scale metabolic model of an organism or community that the file does not name: 9 reactions and 15 genes.
The model file names no subsystems; reactions are grouped by the subsystem or pathway that their identifiers have in BiGG, VMH, KEGG or MetaCyc, so a group may be only a fragment of its pathway.

reaction | equation | compartment | EC | gene rule | PMID
Alanine racemase | L-Alanine <-> D-Alanine | cytosol | 5.1.1.1 | k141_185_6 or k141_71_7 | -
L-alanine transaminase | 2-Oxoglutarate + L-Alanine <-> L-Glutamate + Pyruvate | cytosol | 2.6.1.2 | k141_14_29 or k141_197_15 or k141_199_52 or k141_50_96 | -
Aspartate transaminase | 2-Oxoglutarate + L-Aspartate <-> L-Glutamate + Oxaloacetate | cytosol | 2.6.1.1 | k141_123_16 or k141_14_29 or k141_166_65 or k141_197_15 or k141_199_52 or k141_50_57 or k141_50_96 | -
L-asparaginase | L-Asparagine + H2O -> L-Aspartate + Ammonium | periplasm | 3.5.1.1, 3.5.1.38, 3.5.5.4 | k141_38_8 | -
Aspartate racemase | D-Aspartate <-> L-Aspartate | cytosol | 5.1.1.13 | k141_79_21 | -
Asparagine synthase (glutamine-hydrolysing) | L-Aspartate + ATP + L-Glutamine + H2O -> AMP + L-Asparagine + L-Glutamate + H+ + Diphosphate | cytosol | 6.3.5.4 | k141_159_13 or k141_199_50 | -
L-asparaginase | L-Asparagine + H2O -> L-Aspartate + Ammonium | cytosol | 3.5.1.1, 3.5.1.38, 3.5.5.4 | k141_159_13 or k141_199_50 or k141_38_8 | -
Asparagine synthetase | L-Aspartate + ATP + Ammonium -> AMP + L-Asparagine + H+ + Diphosphate | cytosol | 6.3.1.1, 6.3.5.4 | k141_159_13 or k141_38_8 | -
L-aspartate oxidase | L-Aspartate + H2O + O2 -> Hydrogen peroxide + Ammonium + Oxaloacetate | cytosol | 1.4.3.16, 1.4.3.2 | k141_17_6 or k141_199_39 | -

Subsystem: Alanine and Aspartate Metabolism